Path2Models BMID000000140796: Glutathione metabolism
Organism: Synechococcus sp. (strain JA-3-3Ab)
16 reactions and 17 genes.
The model assigns no subsystems; reactions are grouped by the KEGG pathway of their KEGG reaction, so a group may be only a fragment of its pathway. Arrows are two-way because the pipeline did not curate directions.

- CO(2) + D-ribulose 5-phosphate(2-) + NADPH ⇌ 6-phosphonatooxy-D-gluconate + NADP(+) in the intracellular. 6-phospho-D-gluconate:NADP+ 2-oxidoreductase (decarboxylating) (EC 1.1.1.-, 1.1.1.44), encoded by CYA_0947 or MetaCyc_GHFX_942_MONOMER.
- H(+) + 6-O-phosphono-D-glucono-1,5-lactone + NADPH ⇌ NADP(+) + beta-D-glucose 6-phosphate(2-) in the intracellular. D-glucose-6-phosphate:NADP+ 1-oxidoreductase (EC 1.1.1.49), encoded by CYA_1699 or MetaCyc_GHFX_1691_MONOMER.
- CO(2) + 2-oxoglutarate + NADPH ⇌ NADP(+) + isocitrate(3-) in the intracellular. Isocitrate:NADP+ oxidoreductase (decarboxylating) (EC 1.1.1.42), encoded by CYA_1467.
- H(+) + 5'-S-methyl-5'-thioadenosine + spermine(4+) ⇌ spermidine(3+) + S-adenosylmethioninaminium in the intracellular. S-adenosylmethioninamine:spermidine 3-aminopropyltransferase (EC 2.5.1.16, 2.5.1.22), encoded by CYA_0575.
- H(+) + spermidine(3+) + 5'-S-methyl-5'-thioadenosine ⇌ putrescine + S-adenosylmethioninaminium in the intracellular. S-adenosylmethioninamine:putrescine 3-aminopropyltransferase (EC 2.5.1.16), encoded by CYA_0575 or MetaCyc_GHFX_571_MONOMER.
- H(+) + 5'-S-methyl-5'-thioadenosine + aminopropylcadaverine ⇌ S-adenosylmethioninaminium + cadaverine in the intracellular. S-adenosylmethioninamine:cadaverine 3-aminopropyltransferase (EC 2.5.1.16), encoded by CYA_0575.
- H2O + R-S-Glutathione ⇌ H(+) + R-S-Cysteinylglycine + L-glutamate in the intracellular. (5-Glutamyl)-peptide:amino-acid 5-glutamyltransferase (EC 2.3.2.2), encoded by CYA_2484.
- H2O + R-S-Cysteinylglycine ⇌ S-alkyl-L-cysteine + glycine in the intracellular. R04951 (EC 3.4.11.1, 3.4.11.2, 3.4.11.23, 3.4.13.-), encoded by CYA_2527.
- H(+) + glutathione + ADP + phosphate ⇌ glycine + ATP + L-gamma-glutamyl-L-cysteinate(1-) in the intracellular. gamma-L-glutamyl-L-cysteine:glycine ligase (ADP-forming) (EC 6.3.2.3), encoded by CYA_2216 or MetaCyc_GHFX_2208_MONOMER.
- H(+) + L-gamma-glutamyl-L-cysteinate(1-) + ADP + phosphate ⇌ ATP + L-cysteine zwitterion + L-glutamate in the intracellular. L-glutamate:L-cysteine gamma-ligase (ADP-forming) (EC 6.3.2.2), encoded by MetaCyc_GHFX_260_MONOMER or MetaCyc_GHFX_497_MONOMER.
- H2O + L-cysteinylglycine ⇌ glycine + L-cysteine zwitterion in the intracellular. L-cysteinylglycine dipeptidase (EC 3.4.11.1, 3.4.11.2, 3.4.11.23, 3.4.13.-, 3.4.13.18, 3.4.13.3), encoded by CYA_2527 or MetaCyc_GHFX_2519_MONOMER.
- H2O + glutathione ⇌ L-cysteinylglycine + L-glutamate in the intracellular. glutathione gamma-glutamylaminopeptidase (EC 2.3.2.2, 3.4.11.4, 3.4.19.13), encoded by CYA_2484.
- H(+) + an L-amino acid + glutathione ⇌ 5-L-glutamyl amino acid + L-cysteinylglycine in the intracellular. glutathione:L-amino-acid 5-glutamyltransferase (EC 2.3.2.2), encoded by CYA_2484 or MetaCyc_GHFX_2476_MONOMER.
- H(+) + an L-amino acid + 5-oxo-L-prolinate ⇌ 5-L-glutamyl amino acid in the intracellular. (5-L-Glutamyl)-L-amino-acid 5-glutamyltransferase (cyclizing) (EC 2.3.2.4), no gene assigned.
- 2 H2O + ATP + 5-oxo-L-prolinate ⇌ H(+) + ADP + L-glutamate + phosphate in the intracellular. 5-oxo-L-proline amidohydrolase (ATP-hydrolysing) (EC 3.5.2.9), encoded by MetaCyc_GHFX_2793_MONOMER.
- hexyl group + R-S-Glutathione ⇌ glutathione + RX in the intracellular. RX:glutathione R-transferase (EC 2.5.1.18), encoded by CYA_1219.

Genes: CYA_0947, MetaCyc_GHFX_942_MONOMER, CYA_1699, MetaCyc_GHFX_1691_MONOMER, CYA_0575, MetaCyc_GHFX_571_MONOMER, CYA_2484, CYA_2216, MetaCyc_GHFX_2208_MONOMER, MetaCyc_GHFX_2476_MONOMER, CYA_1219, CYA_2527, MetaCyc_GHFX_2519_MONOMER, CYA_1467, MetaCyc_GHFX_2793_MONOMER, MetaCyc_GHFX_260_MONOMER, MetaCyc_GHFX_497_MONOMER